1295140.4 (emmamglass/PATHGENN): Drug metabolism - cytochrome P450
Organism: Haemophilus influenzae CGSHiCZ412602
4 reactions and 3 genes.
The model file names no subsystems; reactions are grouped by the subsystem or pathway that their identifiers have in BiGG, VMH, KEGG or MetaCyc, so a group may be only a fragment of its pathway.
Identifiers like hia:H733_0069 are KEGG genes, often of other species, which seem to stand in for this genome's matching genes.

- 2-Phenyl-1,3-propanediol monocarbamate + NAD <=> 3-Carbamoyl-2-phenylpropionaldehyde + NADH + H+ in the cytosol. 2-phenyl-1,3-propanediol monocarbamate:NAD+ oxidoreductase (EC 1.1.1.1), encoded by hia:H733_0069.
- 4-Hydroxy-5-phenyltetrahydro-1,3-oxazin-2-one + NAD => 5-Phenyl-1,3-oxazinane-2,4-dione + NADH + H+ in the cytosol. 4-hydroxy-5-phenyltetrahydro-1,3-oxazin-2-one:NAD+ oxidoreductase (EC 1.1.1.1), encoded by hia:H733_0069.
- Aldophosphamide + NADH + H+ <=> Alcophosphamide + NAD in the cytosol. alcophosphamide:NAD+ oxidoreductase (EC 1.1.1.1), encoded by hia:H733_0069.
- GSH + Aldophosphamide <=> 4-Glutathionyl cyclophosphamide + H2O in the cytosol. 4-Glutathionyl Cyclophosphamide Hydrolase (EC 2.5.1.18), encoded by cmp:Cha6605_2176 or hie:R2846_0531.

Genes: hia:H733_0069, cmp:Cha6605_2176, hie:R2846_0531